One subsystem of Gut microbiome atlas model msp_0538, a genome-scale metabolic model of Phascolarctobacterium succinatutens (metagenomic species pangenome msp_0538): 14 reactions.
The model file names no subsystems; reactions are grouped by the subsystem or pathway that their identifiers have in BiGG, VMH, KEGG or MetaCyc, so a group may be only a fragment of its pathway.

1. 2-Acetolactate pyruvate-lyase (carboxylating), EC 2.2.1.6, 4.1.3.18
   2 Pyruvate + H+ → CO2 + ALCTT  (cytosol)

2. 2,3-Dihydroxy-3-methylbutanoate:NADP+ oxidoreductase (isomerizing), EC 1.1.1.86
   NADPH + H+ + ALCTT → NADP + 2,3-Dihydroxy-isovalerate  (cytosol)

3. 2,3-Dihydroxy-3-methylbutanoate hydro-lyase, EC 4.2.1.9
   2,3-Dihydroxy-isovalerate → H2O + 3-Methyl-2-oxobutanoate  (cytosol)

4. 5,10-Methylenetetrahydrofolate:3-methyl-2-oxobutanoate, EC 2.1.2.11
   H2O + 3-Methyl-2-oxobutanoate + 5-10-Methylenetetrahydrofolate ⇌ Tetrahydrofolate + 2-Dehydropantoate  (cytosol)

5. (R)-Pantoate:NADP+ 2-oxidoreductase, EC 1.1.1.169
   NADPH + H+ + 2-Dehydropantoate → NADP + Pantoate  (cytosol)

6. ATP:pantothenate 4'-phosphotransferase, EC 2.7.1.33, 2.7.1.34
   ATP + Pantetheine → ADP + Phosphopantetheine  (cytosol)

7. ATP:pantetheine-4'-phosphate adenylyltransferase, EC 2.7.7.3
   ATP + Phosphopantetheine ⇌ PPi + Dephospho-CoA  (cytosol)

8. ATP:dephospho-CoA 3'-phosphotransferase, EC 2.7.1.24
   ATP + Dephospho-CoA → ADP + CoA  (cytosol)

9. ATP:pantothenate 4'-phosphotransferase, EC 2.7.1.33
   ATP + N-Pantothenoylcysteine ⇌ ADP + (R)-4'-Phosphopantothenoyl-L-cysteine  (cytosol)

10. N-[(R)-4'-Phosphopantothenoyl]-L-cysteine carboxy-lyase, EC 4.1.1.36
   H+ + (R)-4'-Phosphopantothenoyl-L-cysteine → CO2 + Phosphopantetheine  (cytosol)

11. CoA:apo-[acyl-carrier-protein] pantetheinephosphotransferase, EC 2.7.8.7
   CoA + apo-ACP → Adenosine 3-5-bisphosphate + ACP  (cytosol)

12. ATP:pantothenate 4'-phosphotransferase, EC 2.7.1.33
   ATP + PAN → ADP + 4-phosphopantothenate  (cytosol)

13. phosphopantothenate-cysteine ligase, EC 6.3.2.5
   CTP + L-Cysteine + 4-phosphopantothenate → PPi + CMP + (R)-4'-Phosphopantothenoyl-L-cysteine  (cytosol)

14. (R)-4'-Phosphopantothenate:L-cysteine ligase, EC 6.3.2.5
   ATP + L-Cysteine + 4-phosphopantothenate → PPi + AMP + (R)-4'-Phosphopantothenoyl-L-cysteine  (cytosol)

Subsystem: Pantothenate and CoA biosynthesis